A KEGG organism pathway
Organism: Lachnoclostridium phytofermentans (Prokaryotes > Bacteria > Clostridia > Lachnoclostridium)
The steps and any description are KEGG's general ones. This genome's genes are matched to them by orthology.

[Reaction sequence 1]
1) alpha-D-Glucose => alpha-D-Glucose 6-phosphate. ATP + alpha-D-Glucose <=> ADP + alpha-D-Glucose 6-phosphate (R01786, EC 2.7.1.2). Catalysed by glucokinase: Cphy_0329.
2) alpha-D-Glucose 6-phosphate <=> D-Fructose 6-phosphate (R13199, EC 5.3.1.9). Catalysed by glucose-6-phosphate isomerase: Cphy_0419.
3) D-Fructose 6-phosphate => D-Fructose 1,6-bisphosphate. ATP + D-Fructose 6-phosphate <=> ADP + D-Fructose 1,6-bisphosphate (R00756, EC 2.7.1.11). Catalysed by 6-phosphofructokinase 1: Cphy_0336; ATP-dependent phosphofructokinase / diphosphate-dependent phosphofructokinase: Cphy_3345.
4) D-Fructose 1,6-bisphosphate <=> Glycerone phosphate + D-Glyceraldehyde 3-phosphate (R01068, EC 4.1.2.13). Catalysed by fructose-bisphosphate aldolase, class II: Cphy_3683.
5) Glycerone phosphate <=> D-Glyceraldehyde 3-phosphate. D-Glyceraldehyde 3-phosphate <=> Glycerone phosphate (R01015, EC 5.3.1.1). Catalysed by triosephosphate isomerase (TIM): Cphy_2874.
6) D-Glyceraldehyde 3-phosphate <=> 3-Phospho-D-glyceroyl phosphate. D-Glyceraldehyde 3-phosphate + Orthophosphate + NAD+ <=> 3-Phospho-D-glyceroyl phosphate + NADH + H+ (R01061, EC 1.2.1.12). Catalysed by glyceraldehyde 3-phosphate dehydrogenase (phosphorylating): Cphy_2229, Cphy_2876.
7) 3-Phospho-D-glyceroyl phosphate <=> 3-Phospho-D-glycerate. ATP + 3-Phospho-D-glycerate <=> ADP + 3-Phospho-D-glyceroyl phosphate (R01512, EC 2.7.2.3). Catalysed by phosphoglycerate kinase: Cphy_2875.
8) 3-Phospho-D-glycerate <=> 2-Phospho-D-glycerate. 2-Phospho-D-glycerate <=> 3-Phospho-D-glycerate (R01518, EC 5.4.2.11, 5.4.2.12). Catalysed by 2,3-bisphosphoglycerate-dependent phosphoglycerate mutase: Cphy_2651, Cphy_3303; 2,3-bisphosphoglycerate-independent phosphoglycerate mutase: Cphy_2868.
9) 2-Phospho-D-glycerate <=> Phosphoenolpyruvate. 2-Phospho-D-glycerate <=> Phosphoenolpyruvate + H2O (R00658, EC 4.2.1.11). Catalysed by enolase 1/2/3: Cphy_3001.
10) Phosphoenolpyruvate => Pyruvate. ATP + Pyruvate <=> ADP + Phosphoenolpyruvate (R00200, EC 2.7.1.40). Catalysed by pyruvate kinase: Cphy_0741, Cphy_2900.

[Reaction sequence 2]
1) D-Fructose 6-phosphate + D-Glyceraldehyde 3-phosphate <=> D-Erythrose 4-phosphate + D-Xylulose 5-phosphate (R01067, EC 2.2.1.1). Catalysed by transketolase: Cphy_0014.
2) D-Erythrose 4-phosphate + D-Fructose 6-phosphate <=> Sedoheptulose 7-phosphate + D-Glyceraldehyde 3-phosphate. Sedoheptulose 7-phosphate + D-Glyceraldehyde 3-phosphate <=> D-Erythrose 4-phosphate + D-Fructose 6-phosphate (R08575, EC 2.2.1.2). Catalysed by transaldolase: Cphy_0013.
3) Sedoheptulose 7-phosphate + D-Glyceraldehyde 3-phosphate <=> D-Ribose 5-phosphate + D-Xylulose 5-phosphate (R01641, EC 2.2.1.1). Catalysed by transketolase: Cphy_0014.
4) D-Xylulose 5-phosphate <=> D-Ribulose 5-phosphate. D-Ribulose 5-phosphate <=> D-Xylulose 5-phosphate (R01529, EC 5.1.3.1). Catalysed by ribulose-phosphate 3-epimerase: Cphy_2484.
5) D-Ribulose 5-phosphate <=> D-Ribose 5-phosphate. D-Ribose 5-phosphate <=> D-Ribulose 5-phosphate (R01056, EC 5.3.1.6). Catalysed by ribose 5-phosphate isomerase B: Cphy_3745.

[Reaction sequence 3]
1) Glycine + Lipoylprotein <=> [Protein]-S8-aminomethyldihydrolipoyllysine + CO2 (R03425, EC 1.4.4.2). Catalysed by glycine cleavage system P protein (glycine dehydrogenase) subunit 1: Cphy_1540; glycine cleavage system P protein (glycine dehydrogenase) subunit 2: Cphy_1541.
2) [Protein]-S8-aminomethyldihydrolipoyllysine + Tetrahydrofolate <=> Dihydrolipoylprotein + 5,10-Methylenetetrahydrofolate + Ammonia (R04125, EC 2.1.2.10). Catalysed by glycine cleavage system T protein (aminomethyltransferase): Cphy_1538.
3) Dihydrolipoylprotein => Lipoylprotein. Dihydrolipoylprotein + NAD+ <=> Lipoylprotein + NADH + H+ (R03815, EC 1.8.1.4). Catalysed by dihydrolipoyl dehydrogenase: Cphy_1543.
4) From the substrate of step 2: Glycine + Tetrahydrofolate => Ammonia + 5,10-Methylenetetrahydrofolate. Glycine + Tetrahydrofolate + NAD+ <=> 5,10-Methylenetetrahydrofolate + Ammonia + CO2 + NADH + H+ (R01221, EC 1.4.1.27). Catalysed by glycine cleavage system P protein (glycine dehydrogenase) subunit 1: Cphy_1540; glycine cleavage system P protein (glycine dehydrogenase) subunit 2: Cphy_1541; dihydrolipoyl dehydrogenase: Cphy_1543; glycine cleavage system T protein (aminomethyltransferase): Cphy_1538; glycine cleavage system H protein: Cphy_1539.

[Reaction sequence 4 (genes listed for only part of it)]
1) Pyruvate + Thiamin diphosphate => 2-(alpha-Hydroxyethyl)thiamine diphosphate. Reaction R00014. No gene is listed for this step.
2) 2-(alpha-Hydroxyethyl)thiamine diphosphate + Enzyme N6-(lipoyl)lysine => [Dihydrolipoyllysine-residue acetyltransferase] S-acetyldihydrolipoyllysine + Thiamin diphosphate. Reaction R03270. No gene is listed for this step.
3) [Dihydrolipoyllysine-residue acetyltransferase] S-acetyldihydrolipoyllysine => Acetyl-CoA + Enzyme N6-(dihydrolipoyl)lysine. Reaction R02569. No gene is listed for this step.
Alternative to steps 1-3: Pyruvate => Acetyl-CoA. Pyruvate + CoA + NAD+ <=> Acetyl-CoA + CO2 + NADH + H+ (R00209, EC 1.2.1.104). Catalysed by dihydrolipoyl dehydrogenase: Cphy_1543. Alternatively: 2 Reduced ferredoxin + Acetyl-CoA + CO2 + 2 H+ <=> 2 Oxidized ferredoxin + Pyruvate + CoA (R01196, EC 1.2.7.1, 1.2.7.11). Catalysed by 2-oxoglutarate/2-oxoacid ferredoxin oxidoreductase subunit alpha: Cphy_3123; 2-oxoglutarate/2-oxoacid ferredoxin oxidoreductase subunit beta: Cphy_3122; pyruvate-ferredoxin/flavodoxin oxidoreductase: Cphy_0603, Cphy_3558. Alternatively: Pyruvate + CoA + Oxidized flavodoxin <=> Acetyl-CoA + CO2 + Reduced flavodoxin (R10866, EC 1.2.8.1). Catalysed by pyruvate-ferredoxin/flavodoxin oxidoreductase: Cphy_0603, Cphy_3558.
4) Enzyme N6-(dihydrolipoyl)lysine => Enzyme N6-(lipoyl)lysine. Enzyme N6-(dihydrolipoyl)lysine + NAD+ <=> Enzyme N6-(lipoyl)lysine + NADH + H+ (R07618, EC 1.8.1.4). Catalysed by dihydrolipoyl dehydrogenase: Cphy_1543.

[Reaction sequence 5]
1) L-Serine => O-Acetyl-L-serine. L-Serine + Acetyl-CoA <=> O-Acetyl-L-serine + CoA (R00586, EC 2.3.1.30). Catalysed by serine O-acetyltransferase: Cphy_3325.
2) O-Acetyl-L-serine + Hydrogen sulfide => L-Cysteine. O-Acetyl-L-serine + Hydrogen sulfide <=> L-Cysteine + Acetate (R00897, EC 2.5.1.47). Catalysed by cysteine synthase: Cphy_0011, Cphy_1228.

[Reaction sequence 6]
1) Acetyl-CoA <=> Acetyl phosphate. Acetyl-CoA + Orthophosphate <=> CoA + Acetyl phosphate (R00230, EC 2.3.1.8). Catalysed by phosphate acetyltransferase: Cphy_1326.
2) Acetyl phosphate <=> Acetate. ATP + Acetate <=> ADP + Acetyl phosphate (R00315, EC 2.7.2.1). Catalysed by acetate kinase: Cphy_1327.

[Reaction sequence 7 (genes listed for only part of it)]
1) D-Gluconic acid => 2-Dehydro-3-deoxy-D-gluconate. Reaction R01538. No gene is listed for this step.
2) 2-Dehydro-3-deoxy-D-gluconate => 2-Dehydro-3-deoxy-6-phospho-D-gluconate. ATP + 2-Dehydro-3-deoxy-D-gluconate <=> ADP + 2-Dehydro-3-deoxy-6-phospho-D-gluconate (R01541, EC 2.7.1.45). Catalysed by 2-dehydro-3-deoxygluconokinase: Cphy_0227, Cphy_2739.
3) 2-Dehydro-3-deoxy-6-phospho-D-gluconate <=> D-Glyceraldehyde 3-phosphate + Pyruvate (R05605, EC 4.1.2.14). Catalysed by 2-dehydro-3-deoxyphosphogluconate aldolase / (4S)-4-hydroxy-2-oxoglutarate aldolase: Cphy_0054.
4) D-Glyceraldehyde 3-phosphate <=> 3-Phospho-D-glyceroyl phosphate. Reaction R01061 (Cphy_2229, Cphy_2876), as in step 6 of reaction sequence 1.
5) 3-Phospho-D-glyceroyl phosphate <=> 3-Phospho-D-glycerate. Reaction R01512 (Cphy_2875), as in step 7 of reaction sequence 1.

[Reaction sequence 8 (genes listed for only part of it)]
1) 3-Phospho-D-glycerate => 3-Phosphonooxypyruvate. 3-Phospho-D-glycerate + NAD+ <=> 3-Phosphonooxypyruvate + NADH + H+ (R01513, EC 1.1.1.95). Catalysed by D-3-phosphoglycerate dehydrogenase / 2-oxoglutarate reductase: Cphy_1465, Cphy_3382.
2) 3-Phosphonooxypyruvate => O-Phospho-L-serine. O-Phospho-L-serine + 2-Oxoglutarate <=> 3-Phosphonooxypyruvate + L-Glutamate (R04173, EC 2.6.1.52). Catalysed by phosphoserine aminotransferase: Cphy_3383.
3) O-Phospho-L-serine => L-Serine. Reaction R00582. No gene is listed for this step.

[Reaction sequence 9 (genes listed for only part of it)]
1) Oxaloacetate + Acetyl-CoA <=> Citrate. Citrate + CoA <=> Acetyl-CoA + H2O + Oxaloacetate (R00351, EC 2.3.3.3, 2.3.3.5). Catalysed by 2-methylcitrate synthase: Cphy_3834; citrate (Re)-synthase: Cphy_3097.
2) Citrate => Isocitrate. Reaction R01325 then R01900 or R01324. No gene is listed for this step.
3) Isocitrate <=> 2-Oxoglutarate. Isocitrate + NAD+ <=> 2-Oxoglutarate + CO2 + NADH + H+ (R00709, EC 1.1.1.41). Catalysed by isocitrate dehydrogenase (NAD+): Cphy_3096.

[Further reactions]
Acetyl-CoA => Malonyl-CoA. ATP + Acetyl-CoA + HCO3- <=> ADP + Orthophosphate + Malonyl-CoA (R00742, EC 6.4.1.2). Catalysed by acetyl-CoA carboxylase, biotin carboxylase subunit: Cphy_0521; acetyl-CoA carboxylase carboxyl transferase subunit alpha: Cphy_0523; acetyl-CoA carboxylase carboxyl transferase subunit beta: Cphy_0522; acetyl-CoA carboxylase biotin carboxyl carrier protein: Cphy_0519.
Fumarate <=> (S)-Malate. (S)-Malate <=> Fumarate + H2O (R01082, EC 4.2.1.2). Catalysed by fumarate hydratase subunit alpha: Cphy_0007; fumarate hydratase subunit beta: Cphy_0008.
D-Erythrose 4-phosphate + Glycerone phosphate => Sedoheptulose 1,7-bisphosphate. Sedoheptulose 1,7-bisphosphate <=> Glycerone phosphate + D-Erythrose 4-phosphate (R01829, EC 4.1.2.13). Catalysed by fructose-bisphosphate aldolase, class II: Cphy_3683.
Pyruvate => Phosphoenolpyruvate. ATP + Pyruvate + Orthophosphate <=> AMP + Phosphoenolpyruvate + Diphosphate (R00206, EC 2.7.9.1). Catalysed by pyruvate, orthophosphate dikinase: Cphy_0651.
Succinyl-CoA <=> 2-Oxoglutarate. 2 Reduced ferredoxin + Succinyl-CoA + CO2 + 2 H+ <=> 2 Oxidized ferredoxin + 2-Oxoglutarate + CoA (R01197, EC 1.2.7.11, 1.2.7.3). Catalysed by 2-oxoglutarate/2-oxoacid ferredoxin oxidoreductase subunit alpha: Cphy_3123; 2-oxoglutarate/2-oxoacid ferredoxin oxidoreductase subunit beta: Cphy_3122.
Hydrogen peroxide => Oxygen. 2 Hydrogen peroxide <=> Oxygen + 2 H2O (R00009, EC 1.11.1.6). Catalysed by catalase: Cphy_0893.
Glycine => L-Serine. 5,10-Methylenetetrahydrofolate + Glycine + H2O <=> Tetrahydrofolate + L-Serine (R00945, EC 2.1.2.1). Catalysed by glycine hydroxymethyltransferase: Cphy_3274.
D-Glycerate => 2-Phospho-D-glycerate. D-Glycerate + ATP <=> 2-Phospho-D-glycerate + ADP (R08572, EC 2.7.1.165). Catalysed by glycerate 2-kinase: Cphy_2103.
D-Glucono-1,5-lactone 6-phosphate => 6-Phospho-D-gluconate. D-Glucono-1,5-lactone 6-phosphate + H2O <=> 6-Phospho-D-gluconate (R02035, EC 3.1.1.31). Catalysed by 6-phosphogluconolactonase: Cphy_1704, Cphy_1746.
(S)-Malate <=> Pyruvate. (S)-Malate + NAD+ <=> Pyruvate + CO2 + NADH + H+ (R00214, EC 1.1.1.38). Catalysed by malate dehydrogenase (oxaloacetate-decarboxylating): Cphy_0409.
Formate + Tetrahydrofolate => 10-Formyltetrahydrofolate. Tetrahydrofolate + Formate + ATP <=> ADP + Orthophosphate + 10-Formyltetrahydrofolate (R00943, EC 6.3.4.3). Catalysed by formate--tetrahydrofolate ligase: Cphy_2752.
10-Formyltetrahydrofolate => 5,10-Methenyltetrahydrofolate. 5,10-Methenyltetrahydrofolate + H2O <=> 10-Formyltetrahydrofolate + H+ (R01655, EC 3.5.4.9). Catalysed by methylenetetrahydrofolate dehydrogenase (NADP+) / methenyltetrahydrofolate cyclohydrolase: Cphy_2456.
5,10-Methenyltetrahydrofolate => 5,10-Methylenetetrahydrofolate. 5,10-Methylenetetrahydrofolate + NADP+ <=> 5,10-Methenyltetrahydrofolate + NADPH (R01220, EC 1.5.1.5). Catalysed by methylenetetrahydrofolate dehydrogenase (NADP+) / methenyltetrahydrofolate cyclohydrolase: Cphy_2456.
5,10-Methylenetetrahydrofolate => 5-Methyltetrahydrofolate. 5-Methyltetrahydrofolate + NAD+ <=> 5,10-Methylenetetrahydrofolate + NADH + H+ (R07168, EC 1.5.1.54). Catalysed by methylenetetrahydrofolate reductase (NADH): Cphy_3110.
Oxaloacetate => Phosphoenolpyruvate. ATP + Oxaloacetate <=> ADP + Phosphoenolpyruvate + CO2 (R00341, EC 4.1.1.49). Catalysed by phosphoenolpyruvate carboxykinase (ATP): Cphy_3853.
D-Ribose 5-phosphate <=> 5-Phospho-alpha-D-ribose 1-diphosphate. ATP + D-Ribose 5-phosphate <=> AMP + 5-Phospho-alpha-D-ribose 1-diphosphate (R01049, EC 2.7.6.1). Catalysed by ribose-phosphate pyrophosphokinase: Cphy_0104, Cphy_2395.
Crotonoyl-CoA => Butanoyl-CoA. Butanoyl-CoA + NAD+ <=> Crotonoyl-CoA + NADH + H+ (R01171, EC 1.3.1.44). Catalysed by enoyl-[acyl-carrier protein] reductase / trans-2-enoyl-CoA reductase (NAD+): Cphy_1286.
D-Glyceraldehyde 3-phosphate => 3-Phospho-D-glycerate. D-Glyceraldehyde 3-phosphate + NADP+ + H2O <=> 3-Phospho-D-glycerate + NADPH + H+ (R01058, EC 1.2.1.9). Catalysed by glyceraldehyde-3-phosphate dehydrogenase (NADP+): Cphy_2418.
2-Oxoglutarate => Succinyl-CoA. 2-Oxoglutarate + CoA + NAD+ <=> Succinyl-CoA + CO2 + NADH + H+ (R08549, EC 1.2.1.105). Catalysed by dihydrolipoyl dehydrogenase: Cphy_1543.
alpha-D-Glucose 6-phosphate <=> beta-D-Fructose 6-phosphate (R02740, EC 5.3.1.9). Catalysed by glucose-6-phosphate isomerase: Cphy_0419.
L-Serine => Ammonia + Pyruvate. L-Serine <=> Pyruvate + Ammonia (R00220, EC 4.3.1.17, 4.3.1.19). Catalysed by L-serine dehydratase: Cphy_1459, Cphy_1460, Cphy_3112; threonine dehydratase: Cphy_2441.
Ammonia => Carbamoyl phosphate. ATP + Ammonia + HCO3- <=> ADP + Carbamoyl phosphate + H2O (R00150, EC 2.7.2.2). Catalysed by carbamate kinase: Cphy_3101.

This pathway is Carbon metabolism - Lachnoclostridium phytofermentans.
KEGG pathway cpy01200
Class: Pathway map

Carbon metabolism is the most basic aspect of life. This map presents an overall view of central carbon metabolism, where the number of carbons is shown for each compound denoted by a circle, excluding a cofactor (CoA, CoM, THF, or THMPT) that is replaced by an asterisk. The map contains carbon utilization pathways of glycolysis (map00010), pentose phosphate pathway (map00030), and citrate cycle (map00020), and six known carbon fixation pathways (map00710 and map00720) as well as some pathways of methane metabolism (map00680). The six carbon fixation pathways are: (1) reductive pentose phosphate cycle (Calvin cycle) in plants and cyanobacteria that perform oxygenic photosynthesis, (2) reductive citrate cycle in photosynthetic green sulfur bacteria and some chemolithoautotrophs, (3) 3-hydroxypropionate bi-cycle in photosynthetic green nonsulfur bacteria, two variants of 4-hydroxybutyrate pathways in Crenarchaeota called (4) hydroxypropionate-hydroxybutyrate cycle and (5) dicarboxylate-hydroxybutyrate cycle, and (6) reductive acetyl-CoA pathway in methanogenic bacteria.

[Modules complete in this genome]
Cysteine biosynthesis, serine => cysteine (M00021)
Glycolysis, core module involving three-carbon compounds (M00002)
PRPP biosynthesis, ribose-5P => PRPP (M00005)
Glycolysis (Embden-Meyerhof pathway), glucose => pyruvate (M00001)
Pentose phosphate pathway, non-oxidative phase, fructose-6P => ribose-5P (M00007)
Glycine cleavage system (M00621)
Phosphate acetyltransferase-acetate kinase pathway, acetyl-CoA => acetate (M00579)
Pyruvate oxidation, pyruvate => acetyl-CoA (M00307)
